Glutathione metabolism - Streptomyces sp. S6
KEGG pathway stry00480
Organism: Streptomyces sp. S6 (Prokaryotes > Bacteria > Actinomycetota > Streptomyces)
The steps and any description are KEGG's general ones. This genome's genes are matched to them by orthology.
Class: Metabolism > Metabolism of other amino acids

## Reactions
5-Oxoproline => L-Glutamate. ATP + 5-Oxoproline + 2 H2O <=> ADP + Orthophosphate + L-Glutamate (R00251, EC 3.5.2.9). Catalysed by 5-oxoprolinase (ATP-hydrolysing) subunit A: EQG64_19675.
Glutathione => Glutathione disulfide. Hydrogen peroxide + 2 Glutathione <=> Glutathione disulfide + 2 H2O (R00274, EC 1.11.1.9). Catalysed by glutathione peroxidase: EQG64_02905.
Cys-Gly => Glycine + L-Cysteine. Cys-Gly + H2O <=> L-Cysteine + Glycine (R00899, EC 3.4.11.1). Catalysed by leucyl aminopeptidase: EQG64_07660.
R-S-Cysteinylglycine => S-Substituted L-cysteine + Glycine. R-S-Cysteinylglycine + H2O <=> S-Substituted L-cysteine + Glycine (R04951, EC 3.4.11.1). Catalysed by leucyl aminopeptidase: EQG64_07660.
NADP+ => NADPH. Isocitrate + NADP+ <=> 2-Oxoglutarate + CO2 + NADPH + H+ (R00267, EC 1.1.1.42). Catalysed by isocitrate dehydrogenase: EQG64_29965.
NADP+ => NADPH. 6-Phospho-D-gluconate + NADP+ <=> D-Ribulose 5-phosphate + CO2 + NADPH + H+ (R01528, EC 1.1.1.44). Catalysed by 6-phosphogluconate dehydrogenase: gnd (EQG64_17160).
NADP+ => NADPH. beta-D-Glucose 6-phosphate + NADP+ <=> D-Glucono-1,5-lactone 6-phosphate + NADPH + H+ (R02736, EC 1.1.1.363, 1.1.1.49). Catalysed by glucose-6-phosphate 1-dehydrogenase: EQG64_06345.
